A KEGG organism pathway
Organism: Rattus norvegicus (rat) (Eukaryotes > Animals > Mammals > Rodents) (part 2 of 3)
Genes are placed on KEGG's reference pathway by orthology. The organism may not use every step.

Further reactions
  Pyruvate <=> Acetyl-CoA. Pyruvate + CoA + NAD+ <=> Acetyl-CoA + CO2 + NADH + H+ (R00209, EC 1.2.1.104). Catalysed by pyruvate dehydrogenase E1 component subunit alpha: Pdha2 (117098), Pdha1 (29554); pyruvate dehydrogenase E1 component subunit beta: Pdhb (289950); dihydrolipoyl dehydrogenase: Dld; pyruvate dehydrogenase E2 component (dihydrolipoyllysine-residue acetyltransferase): Dlat (81654).
  Oxaloacetate <=> Phosphoenolpyruvate. GTP + Oxaloacetate <=> GDP + Phosphoenolpyruvate + CO2 (R00431, EC 4.1.1.32). Catalysed by phosphoenolpyruvate carboxykinase (GTP): Pck2 (361042), Pck1 (362282).
  Oxaloacetate <=> Phosphoenolpyruvate. ITP + Oxaloacetate <=> IDP + Phosphoenolpyruvate + CO2 (R00726, EC 4.1.1.32). Catalysed by phosphoenolpyruvate carboxykinase (GTP): Pck2, Pck1.
  Sinapyl alcohol <=> Syringyl lignin (R03919, EC 1.11.1.7). Catalysed by peroxiredoxin 6: Prdx6 (94167).
  3,4-Dihydroxy-L-phenylalanine <=> Dopamine. 3,4-Dihydroxy-L-phenylalanine <=> Dopamine + CO2 (R02080, EC 4.1.1.28). Catalysed by aromatic-L-amino-acid/L-tryptophan decarboxylase: Ddc.
  Dopamine <=> 3,4-Dihydroxyphenylacetaldehyde. Dopamine + H2O + Oxygen <=> 3,4-Dihydroxyphenylacetaldehyde + Ammonia + Hydrogen peroxide (R04300, EC 1.4.3.21, 1.4.3.4). Catalysed by monoamine oxidase: Maob (25750), Maoa (29253); primary-amine oxidase: Aoc3 (29473).
  L-Tyrosine <=> 3-(4-Hydroxyphenyl)pyruvate. L-Tyrosine + H2O + Oxygen <=> 3-(4-Hydroxyphenyl)pyruvate + Ammonia + Hydrogen peroxide (R00729, EC 1.4.3.2). Catalysed by L-amino-acid oxidase: Il4i1 (100360621), 4930438A08Rikl (287305), Lao1 (298483).
  L-Tyrosine <=> 3,4-Dihydroxy-L-phenylalanine. L-Tyrosine + Oxygen <=> 3,4-Dihydroxy-L-phenylalanine + H2O (R00731, EC 1.14.18.1). Catalysed by tyrosinase: Tyr (308800).
  L-Tyrosine <=> 3-(4-Hydroxyphenyl)pyruvate. L-Tyrosine + 2-Oxoglutarate <=> 3-(4-Hydroxyphenyl)pyruvate + L-Glutamate (R00734, EC 2.6.1.1, 2.6.1.5). Catalysed by tyrosine aminotransferase: Tat; aspartate aminotransferase, cytoplasmic: Got1, Got1l1; aspartate aminotransferase, mitochondrial: Got2.
  L-Tyrosine <=> Tyramine. L-Tyrosine <=> Tyramine + CO2 (R00736, EC 4.1.1.28). Catalysed by aromatic-L-amino-acid/L-tryptophan decarboxylase: Ddc.
  Tyramine <=> Dopamine. Tyramine + Oxygen + NADH + H+ <=> Dopamine + NAD+ + H2O (R02383, EC 1.14.18.1). Catalysed by tyrosinase: Tyr.
  L-Tyrosine <=> 3,4-Dihydroxy-L-phenylalanine. L-Tyrosine + Tetrahydrobiopterin + Oxygen <=> 3,4-Dihydroxy-L-phenylalanine + 4a-Hydroxytetrahydrobiopterin (R07212, EC 1.14.16.2). Catalysed by tyrosine 3-monooxygenase: Th (25085).
  Coniferyl alcohol <=> Guaiacyl lignin (R02596, EC 1.11.1.7). Catalysed by peroxiredoxin 6: Prdx6.
  4-Coumaryl alcohol <=> p-Hydroxyphenyl lignin (R04007, EC 1.11.1.7). Catalysed by peroxiredoxin 6: Prdx6.
  Dimethylallyl diphosphate <=> tRNA containing 6-isopentenyladenosine. Dimethylallyl diphosphate + tRNA adenine <=> Diphosphate + tRNA containing 6-isopentenyladenosine (R01122, EC 2.5.1.75). Catalysed by tRNA dimethylallyltransferase: Trit1 (362586).
  Menaquinone <=> Menaquinol. Menaquinone + H+ + NADH <=> Menaquinol + NAD+ (R02964, EC 1.6.5.2). Catalysed by NAD(P)H dehydrogenase (quinone): Nqo1 (24314).
  Menaquinol <=> 2,3-Epoxymenaquinone. 2,3-Epoxymenaquinone + Gla protein + H2O <=> Menaquinol + Gla protein precursor + CO2 + Oxygen (R09991, EC 4.1.1.90). Catalysed by vitamin K-dependent gamma-carboxylase: Ggcx (81716).
  Menaquinone <=> 2,3-Epoxymenaquinone. 2,3-Epoxymenaquinone + Dithiothreitol <=> Menaquinone + Oxidized dithiothreitol + H2O (R09992, EC 1.17.4.4). Catalysed by vitamin-K-epoxide reductase (warfarin-sensitive): Vkorc1 (309004), Vkorc1l1 (399684).
  Phylloquinol <=> Phylloquinone. Phylloquinone + NADH + H+ <=> Phylloquinol + NAD+ (R03816, EC 1.6.5.2). Catalysed by NAD(P)H dehydrogenase (quinone): Nqo1.
  Phylloquinone <=> Vitamin K1 epoxide. Phylloquinone + Oxidized dithiothreitol + H2O <=> Vitamin K1 epoxide + Dithiothreitol (R03511, EC 1.17.4.4). Catalysed by vitamin-K-epoxide reductase (warfarin-sensitive): Vkorc1, Vkorc1l1.
  Phylloquinol <=> Vitamin K1 epoxide. Gla protein + Vitamin K1 epoxide + H2O <=> Gla protein precursor + Phylloquinol + CO2 + Oxygen (R05144, EC 4.1.1.90). Catalysed by vitamin K-dependent gamma-carboxylase: Ggcx.
  L-Histidine <=> Histamine. L-Histidine <=> Histamine + CO2 (R01167, EC 4.1.1.22). Catalysed by histidine decarboxylase: Hdc (24443).
  2-Oxoglutarate <=> Succinyl-CoA. 2-Oxoglutarate + CoA + NAD+ <=> Succinyl-CoA + CO2 + NADH + H+ (R08549, EC 1.2.1.105). Catalysed by 2-oxoglutarate dehydrogenase E1 component: Ogdhl (290566), Ogdh (360975); dihydrolipoyl dehydrogenase: Dld; 2-oxoglutarate dehydrogenase E2 component (dihydrolipoamide succinyltransferase): Dlst (299201).
  L-Glutamate <=> L-Glutamyl 5-phosphate. ATP + L-Glutamate <=> ADP + L-Glutamyl 5-phosphate (R00239, EC 2.7.2.11). Catalysed by delta-1-pyrroline-5-carboxylate synthetase: Aldh18a1 (361755).
  L-Glutamate <=> N-Acetyl-L-glutamate. Acetyl-CoA + L-Glutamate <=> CoA + N-Acetyl-L-glutamate (R00259, EC 2.3.1.1). Catalysed by N-acetylglutamate synthase: Nags (303563).
  Uroporphyrinogen I <=> Coproporphyrinogen I. Uroporphyrinogen I <=> Coproporphyrinogen I + 4 CO2 (R04972, EC 4.1.1.37). Catalysed by uroporphyrinogen decarboxylase: Urod.
  Coproporphyrinogen III <=> Coproporphyrin III. Coproporphyrinogen III + 3 Oxygen <=> Coproporphyrin III + 3 Hydrogen peroxide (R04178, EC 1.3.3.15). Catalysed by protoporphyrinogen/coproporphyrinogen III oxidase: Ppox.
  Heme <=> Biliverdin. Heme + 3 [Reduced NADPH---hemoprotein reductase] + 3 Oxygen <=> Biliverdin + CO + Fe2+ + 3 [Oxidized NADPH---hemoprotein reductase] + 3 H2O (R00311, EC 1.14.14.18). Catalysed by heme oxygenase 1: Hmox1 (24451); heme oxygenase 2: Hmox2 (79239).
  Heme <=> Heme O. Heme + H2O + trans,trans-Farnesyl diphosphate <=> Heme O + Diphosphate (R07411, EC 2.5.1.141). Catalysed by heme o synthase: Cox10 (691853).
  Heme O <=> Heme A. Heme O + H2O + 2 Acceptor <=> Heme A + 2 Reduced acceptor (R07412, EC 1.17.99.9). Catalysed by heme a synthase: Cox15 (309391).
  3-Phospho-D-glycerate <=> 3-Phospho-D-glyceroyl phosphate. ATP + 3-Phospho-D-glycerate <=> ADP + 3-Phospho-D-glyceroyl phosphate (R01512, EC 2.7.2.3). Catalysed by phosphoglycerate kinase: Pgk1 (24644), Pgk2 (316265), Pgk1l1 (499525).
  3-Phospho-D-glycerate <=> 3-Phosphonooxypyruvate. 3-Phospho-D-glycerate + NAD+ <=> 3-Phosphonooxypyruvate + NADH + H+ (R01513, EC 1.1.1.95). Catalysed by D-3-phosphoglycerate dehydrogenase / 2-oxoglutarate reductase: Phgdh (58835).
  L-Serine <=> Pyruvate. L-Serine <=> Pyruvate + Ammonia (R00220, EC 4.3.1.17, 4.3.1.19). Catalysed by L-serine/L-threonine ammonia-lyase: Sds (25044), Sdsl (360816).
  L-Serine <=> O-Phospho-L-serine. O-Phospho-L-serine + H2O <=> L-Serine + Orthophosphate (R00582, EC 3.1.3.3). Catalysed by phosphoserine phosphatase: Psph (304429).
  O-Phospho-L-serine <=> 3-Phosphonooxypyruvate. O-Phospho-L-serine + 2-Oxoglutarate <=> 3-Phosphonooxypyruvate + L-Glutamate (R04173, EC 2.6.1.52). Catalysed by phosphoserine aminotransferase: Psat1 (293820).
  L-Serine <=> L-Cysteine. L-Serine + Hydrogen sulfide <=> L-Cysteine + H2O (R00891, EC 4.2.1.22). Catalysed by cystathionine beta-synthase: Cbs (24250).
  L-Serine <=> L-Cystathionine. L-Serine + L-Homocysteine <=> L-Cystathionine + H2O (R01290, EC 4.2.1.22). Catalysed by cystathionine beta-synthase: Cbs.
  L-Cystathionine <=> L-Cysteine. L-Cystathionine + H2O <=> L-Cysteine + Ammonia + 2-Oxobutanoate (R01001, EC 4.4.1.1). Catalysed by cystathionine gamma-lyase: Cth (24962).
  L-Cystathionine <=> L-Homocysteine. L-Cystathionine + H2O <=> L-Homocysteine + Ammonia + Pyruvate (R01286, EC 4.4.1.13). Catalysed by kynurenine---oxoglutarate transaminase / cysteine-S-conjugate beta-lyase / glutamine---phenylpyruvate transaminase: Kyat1 (311844), Kyat3 (541589).
  L-Homocysteine <=> L-Methionine. 5-Methyltetrahydrofolate + L-Homocysteine <=> Tetrahydrofolate + L-Methionine (R00946, EC 2.1.1.13). Catalysed by 5-methyltetrahydrofolate--homocysteine methyltransferase: Mtr (81522).
  2-Oxo-5-methylthiopentanoic acid <=> Homomethionine. 2-Oxo-5-methylthiopentanoic acid + L-Amino acid <=> Homomethionine + 2-Oxo acid (R08622, EC 2.6.1.-). Catalysed by branched-chain amino acid aminotransferase: Bcat1, Bcat2.
  L-Homocysteine <=> L-Methionine. Betaine + L-Homocysteine <=> N,N-Dimethylglycine + L-Methionine (R02821, EC 2.1.1.5). Catalysed by betaine-homocysteine S-methyltransferase: Bhmt (81508).
  L-Homocysteine <=> L-Methionine. S-Methyl-L-methionine + L-Homocysteine <=> 2 L-Methionine (R11063, EC 2.1.1.10). Catalysed by homocysteine S-methyltransferase: Bhmt2 (365972).
  D-Glycerate <=> 2-Phospho-D-glycerate. D-Glycerate + ATP <=> 2-Phospho-D-glycerate + ADP (R08572, EC 2.7.1.165). Catalysed by glycerate 2-kinase: Glyctk (684314).
  2-Phospho-D-glycerate <=> Phosphoenolpyruvate. 2-Phospho-D-glycerate <=> Phosphoenolpyruvate + H2O (R00658, EC 4.2.1.11). Catalysed by enolase 1/2/3: Eno1 (24333), Eno2 (24334), Eno3 (25438), Eno1l3 (287338), Eno4 (292138).
  2-Phospho-D-glycerate <=> 3-Phospho-D-glycerate (R01518, EC 5.4.2.11). Catalysed by 2,3-bisphosphoglycerate-dependent phosphoglycerate mutase: Pgam1 (24642), Pgam2 (24959); bisphosphoglycerate/phosphoglycerate mutase: Bpgm (296973).
  Ammonia <=> L-Glutamine. L-Glutamine + H2O <=> L-Glutamate + Ammonia (R00256, EC 3.5.1.2, 6.3.5.5). Catalysed by glutaminase: Gls2 (192268), Gls (24398); carbamoyl-phosphate synthase / aspartate carbamoyltransferase / dihydroorotase: Cad.
  L-Proline <=> (S)-1-Pyrroline-5-carboxylate. L-Proline + NAD+ <=> (S)-1-Pyrroline-5-carboxylate + NADH + H+ (R01248, EC 1.5.1.2). Catalysed by pyrroline-5-carboxylate reductase: Pycr1 (287877), Pycr3 (300035), Pycr2 (364064).
  L-Proline <=> (S)-1-Pyrroline-5-carboxylate. L-Proline + NADP+ <=> (S)-1-Pyrroline-5-carboxylate + NADPH + H+ (R01251, EC 1.5.1.2). Catalysed by pyrroline-5-carboxylate reductase: Pycr1, Pycr3, Pycr2.
  L-Proline <=> (S)-1-Pyrroline-5-carboxylate. L-Proline + Quinone <=> (S)-1-Pyrroline-5-carboxylate + Hydroquinone (R01253, EC 1.5.5.2). Catalysed by proline dehydrogenase: Prodh1 (680409).
  ATP + Glycerol <=> ADP + sn-Glycerol 3-phosphate (R00847, EC 2.7.1.30). Catalysed by glycerol kinase: Gk2 (289481), Gykl1 (291468), Gk (79223).
  ATP + Glycerone <=> ADP + Glycerone phosphate (R01011, EC 2.7.1.29). Catalysed by triose/dihydroxyacetone kinase / FAD-AMP lyase (cyclizing): Tkfc (361730).
  ADP <=> ATP. ATP + H2O <=> ADP + Orthophosphate (R00086, EC 3.6.1.15, 3.6.1.5, 3.6.1.-). Catalysed by adenosinetriphosphatase: Entpd2 (64467); apyrase: Entpd3 (316077), Entpd8 (613267), Entpd1 (64519); nucleoside-triphosphatase: Ntpcr (361443).
  ATP + 1-Acylglycerol <=> ADP + 1-Acyl-sn-glycerol 3-phosphate (R02757, EC 2.7.1.94). Catalysed by acylglycerol kinase: Agk (502749).
  Links 1-Acylglycerol and Glycerol. 1-Acylglycerol + H2O <=> Glycerol + Fatty acid (R01351, EC 3.1.1.23). Catalysed by acylglycerol lipase: Mgll (29254); abhydrolase domain-containing protein 16A: Abhd16a (361796).
  Links Glycerol and D-Glyceraldehyde. Glycerol + NAD+ <=> D-Glyceraldehyde + NADH + H+ (R01036, EC 1.1.1.21). Catalysed by aldehyde reductase: Akr1b7 (116463), Akr1b1 (24192), Akr1b15 (286921), Akr1b10 (296972).
  Links D-Glyceraldehyde and D-Glycerate. D-Glyceraldehyde + NAD+ + H2O <=> D-Glycerate + NADH + H+ (R01752, EC 1.2.1.3). Catalysed by aldehyde dehydrogenase (NAD+): Aldh2, Aldh1b1, Aldh3a2; aldehyde dehydrogenase family 9 member A1: Aldh9a1; aldehyde dehydrogenase family 7 member A1: Aldh7a1.
  Links Glycerol and Triacylglycerol. Glycerol + Fatty acid <=> Triacylglycerol (R01350, EC 3.1.1.34). Catalysed by lipoprotein lipase: Lpl (24539).
  Links Triacylglycerol and 1,2-Diacyl-sn-glycerol. Triacylglycerol + H2O <=> 1,2-Diacyl-sn-glycerol + Fatty acid (R02250, EC 3.1.1.3). Catalysed by bile salt-stimulated lipase: Cel (24254); patatin-like phospholipase domain-containing protein 3: Pnpla3 (362972); pancreatic triacylglycerol lipase: Pnlip (25702); pancreatic lipase-related protein 1: Pnliprp1 (84028); pancreatic lipase-related protein 2: Pnliprp2 (117554); gastric triacylglycerol lipase: Lipf (50682); patatin-like phospholipase domain-containing protein 2: Pnpla2 (361676); hepatic triacylglycerol lipase: Lipc (24538); endothelial lipase: Lipg (291437).
  1,2-Diacyl-sn-glycerol <=> Phosphatidate. Phosphatidate + H2O <=> 1,2-Diacyl-sn-glycerol + Orthophosphate (R02239, EC 3.1.3.4). Catalysed by phospholipid phosphatase: Plpp3 (192270), Plpp2 (246115), Plpp1 (64369); phosphatidate phosphatase LPIN: Lpin1 (313977), Lpin2 (316737), Lpin3 (362261); diacylglycerol diphosphate phosphatase / phosphatidate phosphatase: Plpp4 (309014), Plpp5 (680466).
  Phosphatidylserine <=> Phosphatidylethanolamine. Phosphatidylserine <=> Phosphatidylethanolamine + CO2 (R02055, EC 4.1.1.65). Catalysed by phosphatidylserine decarboxylase: Pisd (681361).
  Phosphatidylethanolamine <=> Phosphatidate. Phosphatidylethanolamine + H2O <=> Ethanolamine + Phosphatidate (R02051, EC 3.1.4.4). Catalysed by phospholipase D1/2: Pld1 (25096), Pld2 (25097); phospholipase D3/4: Pld3 (361527), Pld4 (362792).
  Phosphatidate <=> CDP-diacylglycerol. CTP + Phosphatidate <=> Diphosphate + CDP-diacylglycerol (R01799, EC 2.7.7.41). Catalysed by phosphatidate cytidylyltransferase: Cds2 (114101), Cds1 (81925).
  Phosphatidylcholine <=> Phosphatidate. Phosphatidylcholine + H2O <=> Phosphatidate + Choline (R01310, EC 3.1.4.4). Catalysed by phospholipase D1/2: Pld1, Pld2; phospholipase D3/4: Pld3, Pld4.
  Phosphatidate <=> 1-Acyl-sn-glycerol 3-phosphate. Phosphatidate + CoA <=> 1-Acyl-sn-glycerol 3-phosphate + Acyl-CoA (R02241, EC 2.3.1.51). Catalysed by lysophosphatidate acyltransferase: Agpat2 (311821), Agpat1 (406165); lysocardiolipin and lysophospholipid acyltransferase: Lclat1 (362702); lysophospholipid acyltransferase 1/2: Mboat2 (313997), Mboat1 (498741); lysophosphatidic acid acyltransferase / lysophosphatidylinositol acyltransferase: Agpat4 (170919), Agpat3 (294324); lysophosphatidiate acyltransferase: Agpat5 (306582).
  1,2-Diacyl-sn-glycerol <=> Phosphatidate. ATP + 1,2-Diacyl-sn-glycerol <=> ADP + Phosphatidate (R02240, EC 2.7.1.107). Catalysed by diacylglycerol kinase (ATP): Dgkq (100361138), Dgka (140866), Dgkg (25666), Dgkh (361076), Dgkk (367745), Dgkd (368088), Dgke (497978), Dgkb (54248), Dgki (688705), Dgkz (81821).
  Links Triacylglycerol and 1,2-Diacyl-sn-glycerol. Triacylglycerol + CoA <=> 1,2-Diacyl-sn-glycerol + Acyl-CoA (R02251, EC 2.3.1.20). Catalysed by diacylglycerol O-acyltransferase 1: Dgat1 (84497); diacylglycerol O-acyltransferase 2: Dgat2 (252900).
  Phosphatidylcholine <=> (9Z,12Z,15Z)-Octadecatrienoic acid. Phosphatidylcholine + H2O <=> 1-Acyl-sn-glycero-3-phosphocholine + (9Z,12Z,15Z)-Octadecatrienoic acid (R07859, EC 3.1.1.4). Catalysed by secretory phospholipase A2: Pla2g3 (289733), Pla2g5 (29354), Pla2g10 (29359), Pla2g2c (29387), Pla2g1b (29526), Pla2g2a (29692), Pla2g2d (298579), Pla2g2e (298581), Pla2g12a (362039), Pla2g12b (367415), Pla2g2f (690388); phospholipase B1, membrane-associated: Plb1 (192259); cytosolic phospholipase A2: Pla2g4a (24653), Pla2g4e (296091), Pla2g4b (311341), Pla2g4c (691810), Pla2g4d (691905), Pla2g4f (691907); calcium-independent phospholipase A2: Pla2g6 (360426); HRAS-like suppressor 3: Plaat3 (24913).
  Phosphatidylcholine <=> (9Z,12Z,15Z)-Octadecatrienoic acid. Phosphatidylcholine + H2O <=> 2-Acyl-sn-glycero-3-phosphocholine + (9Z,12Z,15Z)-Octadecatrienoic acid (R07860, EC 3.1.1.32). Catalysed by HRAS-like suppressor 3: Plaat3.
  Phosphatidylethanolamine <=> 1,2-Diacyl-sn-glycerol. Phosphatidylethanolamine + H2O <=> 1,2-Diacyl-sn-glycerol + Ethanolamine phosphate (R02052, EC 3.1.4.62). Catalysed by sphingomyelin synthase / ceramide phosphoethanolamine synthase / phosphatidylethanolamine phospholipase C: Sgms2 (310849), Sgms1 (353229); ceramide phosphoethanolamine synthase / phosphatidylethanolamine phospholipase C: Samd8 (305684).
  Phosphatidylethanolamine <=> Phosphatidyl-N-methylethanolamine. S-Adenosyl-L-methionine + Phosphatidylethanolamine <=> S-Adenosyl-L-homocysteine + Phosphatidyl-N-methylethanolamine (R02056, EC 2.1.1.17). Catalysed by phosphatidylethanolamine/phosphatidyl-N-methylethanolamine N-methyltransferase: Pemt (25511).
  Phosphatidyl-N-methylethanolamine <=> Phosphatidyl-N-dimethylethanolamine. S-Adenosyl-L-methionine + Phosphatidyl-N-methylethanolamine <=> S-Adenosyl-L-homocysteine + Phosphatidyl-N-dimethylethanolamine (R03424, EC 2.1.1.71). Catalysed by phosphatidylethanolamine/phosphatidyl-N-methylethanolamine N-methyltransferase: Pemt.
  Phosphatidyl-N-dimethylethanolamine <=> Phosphatidylcholine. S-Adenosyl-L-methionine + Phosphatidyl-N-dimethylethanolamine <=> S-Adenosyl-L-homocysteine + Phosphatidylcholine (R01320, EC 2.1.1.71). Catalysed by phosphatidylethanolamine/phosphatidyl-N-methylethanolamine N-methyltransferase: Pemt.
  Phosphatidylethanolamine <=> 1,2-Diacyl-sn-glycerol. CDP-ethanolamine + 1,2-Diacyl-sn-glycerol <=> CMP + Phosphatidylethanolamine (R02057, EC 2.7.8.1). Catalysed by ethanolaminephosphotransferase: Selenoi (362713); choline/ethanolamine phosphotransferase: Cept1 (310773).
  Phosphatidylserine <=> Phosphatidylethanolamine. Phosphatidylethanolamine + L-Serine <=> Phosphatidylserine + Ethanolamine (R07376, EC 2.7.8.29). Catalysed by phosphatidylserine synthase 2: Ptdss2 (293620).
  ADP <=> ATP. ATP + NDP <=> ADP + Nucleoside triphosphate (R00331, EC 2.7.4.6). Catalysed by nucleoside-diphosphate kinase: Nme7 (171566), Nme1 (191575), Nme6 (58964), Nme4 (685679), Nme2 (83782), Nme3 (85269); adenylate/nucleoside-diphosphate kinase: Ak9 (294521).
  L-Ornithine <=> L-Glutamate 5-semialdehyde. L-Ornithine + 2-Oxoglutarate <=> L-Glutamate 5-semialdehyde + L-Glutamate (R00667, EC 2.6.1.13). Catalysed by ornithine--oxo-acid transaminase: Oat (64313).
  L-Glutamate 5-semialdehyde <=> L-Glutamyl 5-phosphate. L-Glutamate 5-semialdehyde + Orthophosphate + NADP+ <=> L-Glutamyl 5-phosphate + NADPH + H+ (R03313, EC 1.2.1.41). Catalysed by delta-1-pyrroline-5-carboxylate synthetase: Aldh18a1.
  L-Ornithine <=> Putrescine. L-Ornithine <=> Putrescine + CO2 (R00670, EC 4.1.1.17). Catalysed by ornithine decarboxylase: Odc1 (24609), Ldc1 (297899).
  N-Methylputrescine <=> 1-Methylpyrrolinium. N-Methylputrescine + Oxygen + H+ <=> 1-Methylpyrrolinium + Hydrogen peroxide + Ammonia (R04027, EC 1.4.3.21). Catalysed by primary-amine oxidase: Aoc3.
  S-Adenosylmethioninamine + Putrescine <=> Spermidine. S-Adenosylmethioninamine + Putrescine <=> 5'-Methylthioadenosine + Spermidine (R01920, EC 2.5.1.16). Catalysed by spermidine synthase: 120101528, Srm (84596).
  sn-Glycerol 3-phosphate <=> Glycerone phosphate. sn-Glycerol 3-phosphate + NAD+ <=> Glycerone phosphate + NADH + H+ (R00842, EC 1.1.1.8). Catalysed by glycerol-3-phosphate dehydrogenase (NAD+): Gpd1l (363159), Gpd1l3 (502711), Gpd1 (60666).
  sn-Glycerol 3-phosphate <=> Glycerone phosphate. sn-Glycerol 3-phosphate + FAD <=> Glycerone phosphate + FADH2 (R00848, EC 1.1.5.3). Catalysed by glycerol-3-phosphate dehydrogenase: Gpd2 (25062).
  sn-Glycerol 3-phosphate <=> 1-Acyl-sn-glycerol 3-phosphate. sn-Glycerol 3-phosphate + Acyl-CoA <=> 1-Acyl-sn-glycerol 3-phosphate + CoA (R00851, EC 2.3.1.15). Catalysed by glycerol-3-phosphate O-acyltransferase 1/2: Gpat2 (296130), Gpam (29653); glycerol-3-phosphate O-acyltransferase 3/4: Gpat4 (290843), Gpat3 (305166).
  D-Ribulose 5-phosphate <=> D-Xylulose 5-phosphate (R01529, EC 5.1.3.1). Catalysed by ribulose-phosphate 3-epimerase: Rpe (501157).
  4-Hydroxy-3-polyprenylbenzoate <=> 3,4-Dihydroxy-5-polyprenylbenzoate. 4-Hydroxy-3-polyprenylbenzoate + 2 Reduced [2Fe-2S] ferredoxin + Oxygen + 2 H+ <=> 3,4-Dihydroxy-5-polyprenylbenzoate + 2 Oxidized [2Fe-2S] ferredoxin + H2O (R08770, EC 1.14.15.45). Catalysed by 4-hydroxy-3-polyprenylbenzoate 5-hydroxylase / 2-methoxy-6-polyprenylphenol 4-hydroxylase: Coq6 (299195).
  3,4-Dihydroxy-5-polyprenylbenzoate <=> 3-Methoxy-4-hydroxy-5-polyprenylbenzoate. 3,4-Dihydroxy-5-polyprenylbenzoate + S-Adenosyl-L-methionine <=> 3-Methoxy-4-hydroxy-5-polyprenylbenzoate + S-Adenosyl-L-homocysteine (R08771, EC 2.1.1.114). Catalysed by polyprenyldihydroxybenzoate methyltransferase / 3-demethylubiquinol 3-O-methyltransferase: Coq3 (29309).
  3-Methoxy-4-hydroxy-5-polyprenylbenzoate <=> 2-Polyprenyl-6-methoxyphenol. 3-Methoxy-4-hydroxy-5-polyprenylbenzoate <=> 2-Polyprenyl-6-methoxyphenol + CO2 (R08772, EC 4.1.1.130). Catalysed by 4-hydroxy-3-methoxy-5-polyprenylbenzoate decarboxylase: Coq4 (366013).
  2-Polyprenyl-6-methoxyphenol <=> 2-Polyprenyl-6-methoxy-1,4-benzoquinone. 2-Polyprenyl-6-methoxyphenol + Oxygen <=> 2-Polyprenyl-6-methoxy-1,4-benzoquinone + H2O (R08773, EC 1.14.13.-). Catalysed by 4-hydroxy-3-polyprenylbenzoate 5-hydroxylase / 2-methoxy-6-polyprenylphenol 4-hydroxylase: Coq6.
  2-Polyprenyl-6-methoxy-1,4-benzoquinone <=> 2-Polyprenyl-3-methyl-6-methoxy-1,4-benzoquinone. 2-Polyprenyl-6-methoxy-1,4-benzoquinone + S-Adenosyl-L-methionine <=> 2-Polyprenyl-3-methyl-6-methoxy-1,4-benzoquinone + S-Adenosyl-L-homocysteine (R08774). Catalysed by 2-methoxy-6-polyprenyl-1,4-benzoquinol methylase: Coq5.
  2-Polyprenyl-3-methyl-6-methoxy-1,4-benzoquinone <=> 2-Polyprenyl-3-methyl-5-hydroxy-6-methoxy-1,4-benzoquinone. 2-Polyprenyl-3-methyl-6-methoxy-1,4-benzoquinone + Reduced acceptor + Oxygen <=> 2-Polyprenyl-3-methyl-5-hydroxy-6-methoxy-1,4-benzoquinone + Acceptor + H2O (R08775, EC 1.14.13.-). Catalysed by 3-demethoxyubiquinol 3-hydroxylase: Coq7.
  2-Polyprenyl-3-methyl-5-hydroxy-6-methoxy-1,4-benzoquinone <=> Ubiquinone. 2-Polyprenyl-3-methyl-5-hydroxy-6-methoxy-1,4-benzoquinone + S-Adenosyl-L-methionine <=> Ubiquinone + S-Adenosyl-L-homocysteine (R08781, EC 2.1.1.64). Catalysed by polyprenyldihydroxybenzoate methyltransferase / 3-demethylubiquinol 3-O-methyltransferase: Coq3.
  2-Polyprenyl-3-methyl-6-methoxy-1,4-benzoquinone <=> 2-Polyprenyl-3-methyl-5-hydroxy-6-methoxy-1,4-benzoquinone. 2-Polyprenyl-3-methyl-6-methoxy-1,4-benzoquinone + NADH + Oxygen <=> 2-Polyprenyl-3-methyl-5-hydroxy-6-methoxy-1,4-benzoquinone + NAD+ + H2O (R13408, EC 1.14.13.253). Catalysed by 3-demethoxyubiquinone 3-hydroxylase (NADH): Coq7.
  D-Fructose 6-phosphate <=> D-Fructose 1,6-bisphosphate. ATP + D-Fructose 6-phosphate <=> ADP + D-Fructose 1,6-bisphosphate (R00756, EC 2.7.1.11). Catalysed by 6-phosphofructokinase 1: Pfkl (25741), Pfkp (60416), Pfkm (65152).
  D-Fructose 1,6-bisphosphate <=> Glycerone phosphate + D-Glyceraldehyde 3-phosphate (R01068, EC 4.1.2.13). Catalysed by fructose-bisphosphate aldolase, class I: Aldoa (24189), Aldob (24190), Aldoc (24191), Aldoart2 (299052).
  D-Glyceraldehyde 3-phosphate <=> Glycerone phosphate (R01015, EC 5.3.1.1). Catalysed by triosephosphate isomerase (TIM): Tpi1 (24849), Tpi1l2 (498731), Tpi1l1 (500959).
  D-Glyceraldehyde 3-phosphate <=> 3-Phospho-D-glyceroyl phosphate. D-Glyceraldehyde 3-phosphate + Orthophosphate + NAD+ <=> 3-Phospho-D-glyceroyl phosphate + NADH + H+ (R01061, EC 1.2.1.12). Catalysed by glyceraldehyde 3-phosphate dehydrogenase (phosphorylating): Gapdhl2 (108349792), Gapdhl3 (108352954), 120096209, 120101714, 134480667, 134480898, 134483684, Gapdh-ps119 (134486952), 134487102, Gapdh (24383), Gapdhl10 (290604), Gapdhl9 (295423), Gapdhl6 (303448); glyceraldehyde-3-phosphate dehydrogenase (phosphorylating), spermatogenic: Gapdhs (66020).
  D-Glyceraldehyde 3-phosphate + D-Fructose 6-phosphate <=> D-Erythrose 4-phosphate + D-Xylulose 5-phosphate. D-Fructose 6-phosphate + D-Glyceraldehyde 3-phosphate <=> D-Erythrose 4-phosphate + D-Xylulose 5-phosphate (R01067, EC 2.2.1.1). Catalysed by transketolase: Tktl2 (290685), Tkt (64524), Tktl1 (689374).
  D-Glyceraldehyde 3-phosphate + Sedoheptulose 7-phosphate <=> D-Xylulose 5-phosphate + D-Ribose 5-phosphate. Sedoheptulose 7-phosphate + D-Glyceraldehyde 3-phosphate <=> D-Ribose 5-phosphate + D-Xylulose 5-phosphate (R01641, EC 2.2.1.1). Catalysed by transketolase: Tktl2, Tkt, Tktl1.
  D-Ribose 5-phosphate <=> 5-Phospho-alpha-D-ribose 1-diphosphate. ATP + D-Ribose 5-phosphate <=> AMP + 5-Phospho-alpha-D-ribose 1-diphosphate (R01049, EC 2.7.6.1). Catalysed by ribose-phosphate pyrophosphokinase: Prps2 (24689), Prps1 (29562), Prps1l1 (298954), Prps1l3 (314140).
  D-Ribose 5-phosphate <=> D-Ribulose 5-phosphate (R01056, EC 5.3.1.6). Catalysed by ribose 5-phosphate isomerase A: Rpia (362383).
  D-Glyceraldehyde 3-phosphate + Sedoheptulose 7-phosphate <=> D-Erythrose 4-phosphate + D-Fructose 6-phosphate. Sedoheptulose 7-phosphate + D-Glyceraldehyde 3-phosphate <=> D-Erythrose 4-phosphate + D-Fructose 6-phosphate (R08575, EC 2.2.1.2). Catalysed by transaldolase: Taldo1 (83688).
  D-Fructose 6-phosphate <=> D-Fructose 1,6-bisphosphate. D-Fructose 1,6-bisphosphate + H2O <=> D-Fructose 6-phosphate + Orthophosphate (R00762, EC 3.1.3.11). Catalysed by fructose-1,6-bisphosphatase I: Fbp2 (114508), Fbp1 (24362).
  L-2-Aminoadipate <=> 2-Oxoadipate. L-2-Aminoadipate + 2-Oxoglutarate <=> 2-Oxoadipate + L-Glutamate (R01939, EC 2.6.1.39). Catalysed by kynurenine/2-aminoadipate aminotransferase: Aadat (29416).
  2-Oxoadipate <=> Glutaryl-CoA. 2-Oxoadipate + CoA + NAD+ <=> Glutaryl-CoA + CO2 + NADH + H+ (R01933, EC 1.2.1.-). Catalysed by dihydrolipoyl dehydrogenase: Dld; 2-oxoglutarate dehydrogenase E2 component (dihydrolipoamide succinyltransferase): Dlst; 2-oxoadipate dehydrogenase E1 component: Dhtkd1 (361272).
  Glutaryl-CoA <=> Crotonoyl-CoA. Glutaryl-CoA + Electron-transferring flavoprotein <=> Crotonoyl-CoA + Reduced electron-transferring flavoprotein + CO2 (R02488, EC 1.3.8.6). Catalysed by glutaryl-CoA dehydrogenase: Gcdh (364975).

The pathway described above: Biosynthesis of secondary metabolites - Rattus norvegicus (rat)
KEGG pathway rno01110
